Flavonoid, isoflavonoid, and polyphenol metabolism in Campylobacter jejuni subsp jejuni 60004
Subsystem of AGORA2 Campylobacter jejuni subsp jejuni 60004, a genome-scale metabolic model of Campylobacter jejuni subsp jejuni 60004, version 2.01. It holds 15 reactions and 10 genes.

1. Gamma-Coniceine reductase
   gamma-Coniceine + Nicotinamide adenine dinucleotide phosphate - reduced <-> Coniine + Nicotinamide adenine dinucleotide phosphate  (cytosol)
   Genes: WP_002868218.1

2. hydroxycinnamoyl-CoA:anthocyanidin 3,5-diglucoside 5-O-glucoside-6-O-hydroxycinnamoyltransferase
   Caffeoyl-CoA + Pelargonidin 3,5-di-beta-D-glucoside <-> Coenzyme A + proton + Pelargonidin 3-glucoside 5-caffeoylglucoside  (cytosol)
   Genes: CJE11_RS06455

3. hydroxycinnamoyl-CoA:anthocyanidin 3,5-diglucoside 5-O-glucoside-6-O-hydroxycinnamoyltransferase
   Caffeoyl-CoA + Delphinidin 3,5-diglucoside <-> Coenzyme A + Delphinidin 3-glucoside 5-caffoyl-glucoside + proton  (cytosol)
   Genes: CJE11_RS06455

4. hydroxycinnamoyl-CoA:anthocyanidin 3,5-diglucoside 5-O-glucoside-6-O-hydroxycinnamoyltransferase
   4-coumaroyl-CoA(4-) + Pelargonidin 3,5-di-beta-D-glucoside <-> Pelargonidin 3-O-beta-D-glucoside 5-O-(6-coumaroyl-beta-D-glucoside) + Coenzyme A  (cytosol)
   Genes: CJE11_RS06455

5. hydroxycinnamoyl-CoA:anthocyanidin 3,5-diglucoside 5-O-glucoside-6-O-hydroxycinnamoyltransferase
   4-coumaroyl-CoA(4-) + Delphinidin 3,5-diglucoside <-> Delphinidin 3-O-beta-D-glucoside 5-O-(6-coumaroyl-beta-D-glucoside) + Coenzyme A  (cytosol)
   Genes: CJE11_RS06455

6. hydroxycinnamoyl-CoA:anthocyanidin 3,5-diglucoside 5-O-glucoside-6-O-hydroxycinnamoyltransferase
   Caffeoyl-CoA + Cyanin <-> Cyanidin 3-glucoside 5-caffeoylglucoside + Coenzyme A + proton  (cytosol)
   Genes: CJE11_RS06455

7. hydroxycinnamoyl-CoA:anthocyanidin 3,5-diglucoside 5-O-glucoside-6-O-hydroxycinnamoyltransferase
   4-coumaroyl-CoA(4-) + Cyanin <-> Cyanidin 3-O-beta-D-glucoside 5-O-(6-coumaroyl-beta-D-glucoside) + Coenzyme A  (cytosol)
   Genes: CJE11_RS06455

8. Malonyl-CoA:anthranilate N-malonyltransferase
   anthranilate + Malonyl-CoA <-> Coenzyme A + N-Malonylanthranilate  (cytosol)
   Genes: WP_002851311.1 or CJE11_RS02285

9. S-adenosyl-L-methionine:16-methoxy-2,3-dihydro-3-hydroxytabersonine N-methyltransferase
   16-Methoxy-2,3-dihydro-3-hydroxytabersonine + S-Adenosyl-L-methionine <-> S-Adenosyl-L-homocysteine + Deacetoxyvindoline + proton  (cytosol)
   Genes: WP_002874256.1 or CJE11_RS05910

10. S-Adenosyl-L-methionine:5,7,4-trihydroxyflavone 4-O-methyltransferase
   S-Adenosyl-L-methionine + Apigenin <-> Acacetin + S-Adenosyl-L-homocysteine + proton  (cytosol)
   Genes: CJE11_RS07440

11. (R)-mandelate:NAD+ 2-oxidoreductase
   Nicotinamide adenine dinucleotide + (R)-Mandelate <-> Benzoylformate + proton + Nicotinamide adenine dinucleotide - reduced  (cytosol)
   Genes: WP_002868665.1 or CJE11_RS08615

12. (R)-(+)-Citronellal:NAD+ Oxidoreductase
   Water + Nicotinamide adenine dinucleotide + (R)-(+)-Citronellal <-> Citronellate + 2 proton + Nicotinamide adenine dinucleotide - reduced  (cytosol)
   Genes: CJE11_RS08615 or WP_002868665.1

13. (S)-(-)-Citronellal:NAD+ Oxidoreductase
   Water + Nicotinamide adenine dinucleotide + (S)-3,7-Dimethyloct-6-enal <-> Citronellate + 2 proton + Nicotinamide adenine dinucleotide - reduced  (cytosol)
   Genes: CJE11_RS08615 or WP_002868665.1

14. violaxanthin-neoxanthin isomerase (epoxide-opening)
   Violaxanthin <-> Neoxanthin  (cytosol)
   Genes: WP_002852934.1

15. violaxanthin-neoxanthin isomerase (epoxide-opening)
   9-cis-Neoxanthin <-> 9-cis-Violaxanthin  (cytosol)
   Genes: WP_002852934.1